E_eligens (behzadk/ParaGEM): genome-scale metabolic model of an organism or community that the file does not name
File E_eligens.xml in the GitHub repository behzadk/ParaGEM.

The model has 1198 reactions, 926 metabolites and 524 genes. Metabolites by compartment: cytosol 661, periplasm 133, extracellular space 132.
The model file names no subsystems; reactions are grouped by the subsystem or pathway that their identifiers have in BiGG, VMH, KEGG or MetaCyc, so a group may be only a fragment of its pathway.

Subsystems (reactions, genes):
- Exchange and demand reactions: 132, 0
- Cell Envelope Biosynthesis: 121, 40
- Glycerophospholipid metabolism: 95, 12
- Cofactor and Prosthetic Group Biosynthesis: 92, 72
- Alternate Carbon Metabolism: 76, 62
- Nucleotide Salvage Pathway: 70, 37
- Transport, Inner Membrane: 69, 21
- Transport: 62, 54
- Transport, Outer Membrane Porin: 46, 2
- Transport, extracellular: 31, 15
- Membrane Lipid Metabolism: 28, 13
- Arginine and proline metabolism: 24, 19
- Tyrosine, Tryptophan, and Phenylalanine Metabolism: 23, 27
- Purine and Pyrimidine Biosynthesis: 20, 20
- Glycolysis / Gluconeogenesis: 20, 29
- Valine, leucine, and isoleucine metabolism: 15, 11
- Inorganic Ion Transport and Metabolism: 15, 10
- Murein Recycling: 13, 8
- Cysteine Metabolism: 13, 12
- Methionine Metabolism: 13, 10
- Reactions with no subsystem: 11, 7
- Threonine and Lysine Metabolism: 10, 15
- Histidine metabolism: 10, 10
- Lipopolysaccharide Biosynthesis / Recycling: 10, 0
- Murein Biosynthesis: 10, 5
- Pyruvate metabolism: 9, 10
- Folate Metabolism: 9, 9
- Glycine and Serine Metabolism: 9, 9
- Pentose phosphate pathway: 9, 8
- Amino Acid Metabolism: 7, 5
- Vitamins and Cofactor Biosynthesis: 7, 4
- Citric Acid Cycle: 6, 6
- Nitrogen metabolism: 6, 2
- Alanine and Aspartate Metabolism: 6, 8
- Amino acids and related molecules: 5, 4
- Nucleotide Metabolism: 4, 4
- Transport, Outer Membrane: 4, 2
- Fructose and mannose metabolism: 4, 3
- Anaplerotic Reactions: 4, 3
- Lysine biosynthesis: 3, 1
- Starch metabolism: 3, 2
- Carbohydrates and related molecules: 3, 2
- Pyrimidine metabolism: 3, 4
- Fatty acid activation: 3, 1
- Glutamate metabolism: 3, 5
- Methylglyoxal Metabolism: 3, 4
- Glycine, serine, alanine, and threonine metabolism: 3, 3
- Nucleotides: 2, 3
- Coenzymes and prosthetic groups: 2, 1
- Glycerolipid metabolism: 2, 3
- Tryptophan metabolism: 2, 3
- Aromatic Compound degradation: 2, 0
- Riboflavin metabolism: 2, 2
- Polyprenyl Metabolism: 2, 1
- Energy Metabolism: 2, 1
- Central Metabolism: 2, 2
- Oxidative Phosphorylation: 2, 1
- Biomass and maintenance functions: 2, 3
- Ubiquinone and other terpenoid-quinone biosynthesis: 1, 0
- IMP Biosynthesis: 1, 0
- Ubiquinone Biosynthesis: 1, 1
- Phenylalanine, tyrosine and tryptophan biosynthesis: 1, 2
- Alternate Carbon and Nitrogen source, Amines and Polyamines Metabolism: 1, 0
- Cellulose Metabolism: 1, 1
- Other Amino Acid Metabolism: 1, 2
- Fatty Acid Degradation: 1, 1
- Fatty Acid Metabolism: 1, 0
- Galactose metabolism: 1, 1
- Glyoxylate Metabolism: 1, 0
- Glycogen Metabolism: 1, 1
- Calvin cycle/Pentose phosphate pathway: 1, 0
- Nitrite metabolism: 1, 1
- Butanoate metabolism: 1, 1
- ICIT transport: 1, 0
- Starch and sucrose metabolism: 1, 1
- Photosynthesis: 1, 2
- NAD Metabolism: 1, 1
- Nicotinate and nicotinamide metabolism: 1, 1
- Nitrate Reduction Pathway: 1, 0
- Propanoate metabolism: 1, 1
- Respiration: 1, 1
- Nucleotides and nucleic acids: 1, 1
- Pyridoxine Metabolism: 1, 0
- Raffinose Metabolism: 1, 1
- Alternate Carbon source: 1, 1
- Secondary transporters: 1, 1
- Glycogen and sucrose metabolism: 1, 0
- SUC transport: 1, 0
- Lipopolysaccharide biosynthesis: 1, 1
- Aminosugar metabolism: 1, 1
- Redox Metabolism: 1, 0
- Folate biosynthesis: 1, 0

Biomass reaction Biomass reaction: 0.00022315 10-Formyltetrahydrofolate [cytosol] + 0.514035 L-Alanine [cytosol] + 0.00022315 S-Adenosyl-L-methionine [cytosol] + 0.295991 L-Arginine [cytosol] + 0.241217 L-Asparagine [cytosol] + 0.241217 L-Aspartate [cytosol] + 54.1613 ATP [cytosol] + 0.00520851 Calcium [cytosol] + 0.00520851 Chloride [cytosol] + 0.000576388 Coenzyme A [cytosol] + 0.000100067 Co2+ [cytosol] + 0.133598 CTP [cytosol] + 0.000709478 Cu2+ [cytosol] + 0.0916417 L-Cysteine [cytosol] + 0.0261836 DATP [cytosol] + 0.0270352 DCTP [cytosol] + 0.0270352 DGTP [cytosol] + 0.0261836 DTTP [cytosol] + 0.00022315 Flavin adenine dinucleotide oxidized [cytosol] + 0.00671952 Fe2+ [cytosol] + 0.00781326 Fe3+ [cytosol] + 0.263337 L-Glutamine [cytosol] + 0.263337 L-Glutamate [cytosol] + 0.613051 Glycine [cytosol] + 0.215241 GTP [cytosol] + 48.6343 H2O [cytosol] + 0.0948018 L-Histidine [cytosol] + 0.290725 L-Isoleucine [cytosol] + 0.195325 Potassium [cytosol] + 0.0194691 KDO(2)-lipid IV(A) [periplasm] + 0.450835 L-Leucine [cytosol] + 0.343392 L-Lysine [cytosol] + 0.15379 L-Methionine [cytosol] + 0.00868085 Magnesium [cytosol] + 0.00022315 5,10-Methylenetetrahydrofolate [cytosol] + 0.000691466 Mn2+ [cytosol] + 0.000100067 Menaquinol 8 [cytosol] + 0.0139034 Two disacharide linked murein units, pentapeptide crosslinked tetrapeptide (A2pm->D-ala) (middle of chain) [periplasm] + 0.00183223 Nicotinamide adenine dinucleotide [cytosol] + 0.000447301 Nicotinamide adenine dinucleotide phosphate [cytosol] + 0.01788 Phosphatidylethanolamine (dihexadecanoyl, n-C16:0) [cytosol] + 0.045977 Phosphatidylethanolamine (dihexadecanoyl, n-C16:0) [periplasm] + 0.0541905 Phosphatidylethanolamine (dihexadec-9enoyl, n-C16:1) [cytosol] + 0.0210742 Phosphatidylethanolamine (dihexadec-9enoyl, n-C16:1) [periplasm] + 0.18539 L-Phenylalanine [cytosol] + 0.00022315 Protoheme [cytosol] + 0.221204 L-Proline [cytosol] + 0.00022315 Pyridoxal 5'-phosphate [cytosol] + 0.00022315 Riboflavin [cytosol] + 0.215937 L-Serine [cytosol] + 0.00022315 Siroheme [cytosol] + 0.00434092 Sulfate [cytosol] + 0.00022315 5,6,7,8-Tetrahydrofolate [cytosol] + 0.00022315 Thiamine diphosphate [cytosol] + 0.253858 L-Threonine [cytosol] + 0.0568813 L-Tryptophan [cytosol] + 0.137989 L-Tyrosine [cytosol] + 0.144201 UTP [cytosol] + 0.423447 L-Valine [cytosol] + 0.00034123 Zinc [cytosol] => 53.9864 ADP [cytosol] + 53.9864 H+ [cytosol] + 53.982 Phosphate [cytosol] + 0.774424 Diphosphate [cytosol]